AGORA2 Salmonella enterica subsp enterica serovar Enteritidis str 77 0424: Propanoate metabolism
Organism: Salmonella enterica subsp enterica serovar Enteritidis str 77 0424
11 reactions and 17 genes.

- (S)-propane-1,2-diol -> Water + Propanal in the cytosol. S Propane 1 2 diol dehydratase (EC 4.2.1.28), encoded by SEEE0424_RS37840 or SEEE0424_RS37850 or SEEE0424_RS37845.
- Acetoacetate + ATP + Coenzyme A -> Acetoacetyl-CoA + AMP + Diphosphate in the cytosol. Acetoacetyl Coenzyme A:Acetate Coa-Transferase (EC 6.2.1.16), encoded by unknown gene and SEEE0424_RS25860.
- 2-Oxobutanoate + Coenzyme A -> Formate + Propanoyl-CoA in the cytosol. 2-Oxobutanoate formate lyase (EC 2.3.1.54), encoded by (SEEE0424_RS43430 or SEEE0424_RS41610 or SEEE0424_RS45000 or SEEE0424_RS25435) or SEEE0424_RS45000.
- Water + Oxaloacetate + Propanoyl-CoA -> 2-methylcitrate(3-) + Coenzyme A + proton in the cytosol. 2-Methylcitrate Synthase (EC 2.3.3.5), encoded by SEEE0424_RS35935.
- 2-methylcitrate(3-) -> (Z)-but-2-ene-1,2,3-tricarboxylate + Water in the cytosol. 2-methylcitrate dehydratase (EC 4.2.1.79), encoded by SEEE0424_RS35930.
- (Z)-but-2-ene-1,2,3-tricarboxylate + Water -> (2S,3R)-3-hydroxybutane-1,2,3-tricarboxylate in the cytosol. 2-methylisocitrate dehydratase (EC 4.2.1.99), no gene assigned.
- (2S,3R)-3-hydroxybutane-1,2,3-tricarboxylate <-> Pyruvate + Succinate in the cytosol. methylisocitrate lyase (EC 4.1.3.30), encoded by SEEE0424_RS35940.
- hydrogenphosphate + Propanoyl-CoA -> Coenzyme A + Propanoyl phosphate in the cytosol. Phosphate acetyltransferase (EC 2.3.1.8), encoded by SEEE0424_RS30245.
- ADP + Propanoyl phosphate <-> ATP + Propionate in the cytosol. Propionate kinase (EC 2.7.2.1), encoded by (SEEE0424_RS30250 or SEEE0424_RS45005) or SEEE0424_RS45005 or SEEE0424_RS37925.
- ATP + Coenzyme A + Propionate -> ADP + hydrogenphosphate + Propanoyl-CoA in the cytosol. Acetate Coenzyme A Ligase (ADP-Forming) (EC 6.2.1.13), encoded by SEEE0424_RS35925 and SEEE0424_RS39540.
- ATP + Coenzyme A + Propionate -> AMP + Propanoyl-CoA + Diphosphate in the cytosol. Acetyl Coenzyme A Synthase (Propionate) (EC 6.2.1.17), encoded by SEEE0424_RS35925.